# Cardiolipin Biosynthesis CL(18:1(9Z)/18:0/22:5(7Z,10Z,13Z,16Z,19Z)/20:3(11Z,14Z,17Z)) (SMP0292000)

Organism: Mus musculus
Category: Metabolite Pathway / Metabolic

## Summary
Cardiolipin (CL) is an important component of the inner mitochondrial membrane where it constitutes about 20% of the total lipid composition. It is essential for the optimal function of numerous enzymes that are involved in mitochondrial energy metabolism (Wikipedia). Cardiolipin biosynthesis occurs mainly in the mitochondria, but there also exists an alternative synthesis route for CDP-diacylglycerol that takes place in the endoplasmic reticulum. This second route may supplement this pathway. All membrane-localized enzymes are coloured dark green in the image. First, dihydroxyacetone phosphate (or glycerone phosphate) from glycolysis is used by the cytosolic enzyme glycerol-3-phosphate dehydrogenase [NAD(+)] to synthesize sn-glycerol 3-phosphate. Second, the mitochondrial outer membrane enzyme glycerol-3-phosphate acyltransferase esterifies an acyl-group to the sn-1 position of sn-glycerol 3-phosphate to form 1-acyl-sn-glycerol 3-phosphate (lysophosphatidic acid or LPA). Third, the enzyme 1-acyl-sn-glycerol-3-phosphate acyltransferase converts LPA into phosphatidic acid (PA or 1,2-diacyl-sn-glycerol 3-phosphate) by esterifying an acyl-group to the sn-2 position of the glycerol backbone. PA is then transferred to the inner mitochondrial membrane to continue cardiolipin synthesis. Fourth, magnesium-dependent phosphatidate cytidylyltransferase catalyzes the conversion of PA into CDP-diacylglycerol. Fifth, CDP-diacylglycerol--glycerol-3-phosphate 3-phosphatidyltransferase synthesizes phosphatidylglycerophosphate (PGP). Sixth, phosphatidylglycerophosphatase and protein-tyrosine phosphatase dephosphorylates PGP to form phosphatidylglycerol (PG). Last, cardiolipin synthase catalyzes the synthesis of cardiolipin by transferring a phosphatidyl group from a second CDP-diacylglycerol to PG. It requires a divalent metal cation cofactor.

## Reactions among these elements
1. Dihydroxyacetone phosphate + NADH => Glycerol 3-phosphate + NAD; catalysed by Glycerol-3-phosphate dehydrogenase [NAD(+)], cytoplasmic (Gpd1)
2. Oleoyl-CoA + Glycerol 3-phosphate => Coenzyme A + LysoPA(18:1(9Z)/0:0); catalysed by Glycerol-3-phosphate acyltransferase (Gpam), glycerol-3-phosphate acyltransferase
3. LysoPA(18:1(9Z)/0:0) + Stearoyl-CoA => PA(18:1(9Z)/18:0) + Coenzyme A; catalysed by 1-Acyl-sn-glycerol-3-phosphate acyltransferase epsilon (Agpat5)
4. Cytidine triphosphate + PA(18:1(9Z)/18:0) => Pyrophosphate + CDP-DG(18:1(9Z)/18:0); catalysed by Phosphatidate cytidylyltransferase 2 (Cds2)
5. CDP-DG(18:1(9Z)/18:0) + Glycerol 3-phosphate => PGP(18:1(9Z)/18:0) + Cytidine monophosphate; catalysed by CDP-diacylglycerol--glycerol-3-phosphate 3-phosphatidyltransferase, mitochondrial (Pgs1)

## Proteins
Glycerol-3-phosphate dehydrogenase [NAD(+)], cytoplasmic (Gpd1, P13707); Glycerol-3-phosphate dehydrogenase [NAD(+)], cytoplasmic (Gpd1, Q5DTS5); 1-Acyl-sn-glycerol-3-phosphate acyltransferase epsilon (Agpat5, Q9D1E8); 1-acyl-sn-glycerol-3-phosphate acyltransferase epsilon (Agpat5, Q8CGN6); Phosphatidate cytidylyltransferase 2 (Cds2, Q99L43); Phosphatidate cytidylyltransferase 2 (Cds2, Q6NSU1); CDP-diacylglycerol--glycerol-3-phosphate 3-phosphatidyltransferase, mitochondrial (Pgs1, Q8BHF7); CDP-diacylglycerol--glycerol-3-phosphate 3-phosphatidyltransferase, mitochondrial (Pgs1, Q8R4R7); Phosphatidylglycerophosphatase and protein-tyrosine phosphatase 1 (Ptpmt1, Q66GT5); Phosphatidylglycerophosphatase and protein-tyrosine phosphatase 1 (Ptpmt1, Q9D622); Glycerol-3-phosphate acyltransferase; Cardiolipin synthase

## Genes in the diagram
Gpam, Crls1

## Metabolites
CDP-DG(18:1(9Z)/18:0); Coenzyme A; Cytidine monophosphate; Cytidine triphosphate; Dihydroxyacetone phosphate; Glycerol 3-phosphate; Hydrogen Ion; LysoPA(18:1(9Z)/0:0); NAD; NADH; Oleoyl-CoA; PA(18:1(9Z)/18:0); PG(16:0/16:0); PGP(18:1(9Z)/18:0); Phosphate; Pyrophosphate; Stearoyl-CoA; Water

## References
PMID 3027100, PMID 3755721, PMID 3015943, PMID 1721057, PMID 16682971, PMID 16141072